Ubiquinone and other terpenoid-quinone biosynthesis in Salmonella enterica subsp enterica serovar Agona str 20 H 06
Subsystem of AGORA2 Salmonella enterica subsp enterica serovar Agona str 20 H 06, a genome-scale metabolic model of Salmonella enterica subsp enterica serovar Agona str 20 H 06, version 2.01. It holds 24 reactions and 18 genes.

1. oxidoreductase, EC 1.14.13.-
   2-Octaprenyl-3-methyl-6-methoxy-1,4-benzoquinone + NADPH + O2 => H2O + NADP+ + 2-Octaprenyl-3-methyl-5-hydroxy-6-methoxy-1,4-benzoquinone  (cytosol)
   Genes: 1265614.3.484_16.peg

2. 3-demethylubiquinone-9 3-o-methyltransferase, EC 2.1.1.64
   S-Adenosyl-L-methionine + 2-Octaprenyl-3-methyl-5-hydroxy-6-methoxy-1,4-benzoquinone <=> S-Adenosyl-L-homocysteine + Ubiquinone-8  (cytosol)
   Genes: 1265614.3.1888_11.peg or 1265614.3.1888_11.peg or 1265614.3.4452_11.peg or 1265614.3.4452_11.peg

3. S-adenosylmethione:2-demthylmenaquinone methyltransferase (menaquinone 8)
   2-Demethylmenaquinone 8 + S-Adenosyl-L-methionine <=> S-Adenosyl-L-homocysteine + H+ + Menaquinone 8  (cytosol)
   Genes: 1265614.3.3999.peg

4. S-adenosylmethione:2-demthylmenaquinole methyltransferase (menaquinone 8), EC 2.1.1.163
   2-Demethylmenaquinol 8 + S-Adenosyl-L-methionine => S-Adenosyl-L-homocysteine + H+ + Menaquinol 8  (cytosol)

5. Chorismate pyruvate lyase, EC 4.1.3.40
   chorismate => 4-hydroxybenzoate + Pyruvate  (cytosol)
   Genes: 1265614.3.2501_1.peg

6. Hydroxybenzoate octaprenyltransferase, EC 2.5.1.39
   4-hydroxybenzoate + all-trans-Octaprenyl diphosphate => 3-Octaprenyl-4-hydroxybenzoate + Diphosphate  (cytosol)
   Genes: 1265614.3.2500_4.peg

7. Octaprenyl-hydroxybenzoate decarboxylase, EC 4.1.1.-
   3-Octaprenyl-4-hydroxybenzoate + H+ => 2-Octaprenylphenol + CO2  (cytosol)
   Genes: 1265614.3.3991_6.peg

8. R04987, EC 1.14.13.-
   2-Octaprenylphenol + H+ + NADPH + O2 => 2-Octaprenyl-6-hydroxyphenol + H2O + NADP+  (cytosol)
   Genes: 1265614.3.628.peg

9. 2-octaprenyl-6-hydroxyphenol methylase, EC 2.1.1.222, 2.1.1.64
   2-Octaprenyl-6-hydroxyphenol + S-Adenosyl-L-methionine => 2-Octaprenyl-6-methoxyphenol + S-Adenosyl-L-homocysteine + H+  (cytosol)
   Genes: 1265614.3.1888_11.peg or 1265614.3.1888_11.peg or 1265614.3.4452_11.peg or 1265614.3.4452_11.peg

10. 2-octaprenyl-6-methoxyphenol hydroxylase, EC 1.14.13.-
   2-Octaprenyl-6-methoxyphenol + O2 => 2-Octaprenyl-6-methoxy-1,4-benzoquinone + H2O  (cytosol)
   Genes: 1265614.3.630.peg

11. 2-octaprenyl-6-methoxyphenol hydroxylase (anaerobic), EC 1.14.13.-
   2-Octaprenyl-6-methoxyphenol + 2 ATP + 3 H2O + NAD+ => 2-Octaprenyl-6-methoxy-1,4-benzoquinol + 2 ADP + 3 H+ + NADH + 2 phosphate  (cytosol)

12. 2-Octaprenyl-6-methoxy-benzoquinol methylase, EC 2.1.1.201
   2-Octaprenyl-6-methoxy-1,4-benzoquinol + S-Adenosyl-L-methionine => 2-Octaprenyl-3-methyl-6-methoxy- 1,4-benzoquinol + S-Adenosyl-L-homocysteine + H+  (cytosol)

13. 2-Octaprenyl-3-methyl-6-methoxy-1,4-benzoquinol hydroxylase (anaerobic), EC 1.14.13.-
   2-Octaprenyl-3-methyl-6-methoxy- 1,4-benzoquinol + 2 ATP + 3 H2O + NAD+ => 2-Octaprenyl-3-methyl-5-hydroxy-6-methoxy-1,4-benzoquinol + 2 ADP + 3 H+ + NADH + 2 phosphate  (cytosol)

14. 3-Dimethylubiquinonol 3-methyltransferase, EC 2.1.1.64
   2-Octaprenyl-3-methyl-5-hydroxy-6-methoxy-1,4-benzoquinol + S-Adenosyl-L-methionine => S-Adenosyl-L-homocysteine + H+ + Ubiquinol-8  (cytosol)

15. 2-Octaprenylphenol hydroxylase (anaerobic)
   2-Octaprenylphenol + 2 ATP + 3 H2O + NAD+ => 2-Octaprenyl-6-hydroxyphenol + 2 ADP + 3 H+ + NADH + 2 phosphate  (cytosol)

16. isochorismate synthase, EC 5.4.99.6
   chorismate <=> Isochorismate  (cytosol)
   Genes: 1265614.3.1923.peg

17. 2-succinyl-5-enolpyruvyl-6-hydroxy-3-cyclohexene-1-carboxylic-acid synthase, EC 2.2.1.9
   2-Oxoglutarate + H+ + Isochorismate => 2-Succinyl-5-enolpyruvyl-6-hydroxy-3-cyclohexene-1-carboxylate + CO2  (cytosol)
   Genes: 1265614.3.1922.peg

18. 2-succinyl-6-hydroxy-2,4-cyclohexadiene-1-carboxylate synthase, EC 4.2.99.20
   2-Succinyl-5-enolpyruvyl-6-hydroxy-3-cyclohexene-1-carboxylate => 2-Succinyl-6-hydroxy-2,4-cyclohexadiene-1-carboxylate + Pyruvate  (cytosol)
   Genes: 1265614.3.1921.peg

19. O-succinylbenzoate-CoA synthase, EC 4.2.1.-
   2-Succinyl-6-hydroxy-2,4-cyclohexadiene-1-carboxylate => H2O + o-Succinylbenzoate  (cytosol)
   Genes: 1265614.3.1919.peg

20. o-succinylbenzoate-CoA ligase, EC 6.2.1.26
   ATP + CoA + o-Succinylbenzoate => AMP + Diphosphate + O-Succinylbenzoyl-CoA  (cytosol)
   Genes: 1265614.3.1918.peg

21. 1,4-dihydroxy-2-naphthoyl-CoA synthase
   H+ + O-Succinylbenzoyl-CoA => 1,4-Dihydroxy-2-naphthoyl-CoA + H2O  (cytosol)
   Genes: SA20_RS16035

22. 1,4-dihydroxy-2-naphthoyl-CoA hydrolase
   1,4-Dihydroxy-2-naphthoyl-CoA + H2O => CoA + 1,4-Dihydroxy-2-naphthoate + H+  (cytosol)
   Genes: 1265614.3.1038.peg

23. 1,4-dihydroxy-2-naphthoate octaprenyltransferase
   1,4-Dihydroxy-2-naphthoate + all-trans-Octaprenyl diphosphate => 2-Demethylmenaquinone 8 + CO2 + H+ + Diphosphate  (cytosol)
   Genes: 1265614.3.3494.peg

24. naphthoate synthase, EC 4.1.3.36
   O-Succinylbenzoyl-CoA => CoA + 1,4-Dihydroxy-2-naphthoate  (cytosol)
   Genes: 1265614.3.1920.peg